glyoxylate cycle in an organism or community that the file does not name
Subsystem of filtered-Reactions.tbl (DriesClose/Validation-PaRMMoSaHN), a genome-scale metabolic model of an organism or community that the file does not name. It holds 7 reactions and 2 genes.

1. citrate hydroxymutase (rxn00973_c0), EC 4.2.1.3, 4.2.1.4
   Citrate <=> Isocitrate  (cytosol)
   Genes: NOEMGP_00490 or NOEMGP_01900

2. isocitrate hydro-lyase (cis-aconitate-forming) (rxn01388_c0), EC 4.2.1.3, 4.2.1.4
   Isocitrate <=> H2O + cis-Aconitate  (cytosol)
   Genes: NOEMGP_00490 or NOEMGP_01900

3. citrate hydro-lyase (cis-aconitate-forming) (rxn00974_c0), EC 4.2.1.3, 4.2.1.4
   Citrate <=> H2O + cis-Aconitate  (cytosol)
   Genes: NOEMGP_00490 or NOEMGP_01900

4. isocitrate hydro-lyase (cis-aconitate-forming) (rxn15280_c0), EC 4.2.1.3, 4.2.1.4
   D-threo-Isocitric acid <=> H2O + cis-Aconitate  (cytosol)
   Genes: NOEMGP_00490 or NOEMGP_01900

5. isocitrate hydro-lyase (cis-aconitate-forming) (rxn15281_c0), EC 4.2.1.3, 4.2.1.4
   D-erythro-Isocitric acid <=> H2O + cis-Aconitate  (cytosol)
   Genes: NOEMGP_00490 or NOEMGP_01900

6. citrate hydroxymutase (rxn15171_c0), EC 4.2.1.3, 4.2.1.4
   Citrate <=> D-threo-Isocitric acid  (cytosol)
   Genes: NOEMGP_00490 or NOEMGP_01900

7. citrate hydroxymutase (rxn15172_c0), EC 4.2.1.3, 4.2.1.4
   Citrate <=> D-erythro-Isocitric acid  (cytosol)
   Genes: NOEMGP_00490 or NOEMGP_01900